Pathway: 2-Oxocarboxylic acid metabolism - Campylobacter jejuni subsp. doylei 269.97
KEGG pathway cjd01210
Organism: Campylobacter jejuni subsp. doylei 269.97 (Prokaryotes > Bacteria > Campylobacterota > Campylobacter)
The steps and any description are KEGG's general ones. This genome's genes are matched to them by orthology.
Class: Pathway map

Valine/isoleucine biosynthesis, pyruvate => valine / 2-oxobutanoate => isoleucine (module M00019, complete in this genome):
(1) Pyruvate => (S)-2-Acetolactate. (S)-2-Acetolactate + CO2 <=> 2 Pyruvate (R00226, EC 2.2.1.6). Catalysed by acetolactate synthase I/II/III large subunit: ilvB (JJD26997_1096); acetolactate synthase I/III small subunit: ilvH (JJD26997_1095).
(2) (S)-2-Acetolactate <=> 3-Hydroxy-3-methyl-2-oxobutanoic acid (R05071, EC 1.1.1.86). Catalysed by ketol-acid reductoisomerase: ilvC (JJD26997_1367).
(3) 3-Hydroxy-3-methyl-2-oxobutanoic acid => (R)-2,3-Dihydroxy-3-methylbutanoate. (R)-2,3-Dihydroxy-3-methylbutanoate + NADP+ <=> 3-Hydroxy-3-methyl-2-oxobutanoic acid + NADPH + H+ (R04440, EC 1.1.1.86). Catalysed by ketol-acid reductoisomerase: ilvC.
Alternative to steps 2-3: (S)-2-Acetolactate => (R)-2,3-Dihydroxy-3-methylbutanoate. (R)-2,3-Dihydroxy-3-methylbutanoate + NADP+ <=> (S)-2-Acetolactate + NADPH + H+ (R04439, EC 1.1.1.86). Catalysed by ketol-acid reductoisomerase: ilvC.
(4) (R)-2,3-Dihydroxy-3-methylbutanoate => 3-Methyl-2-oxobutanoic acid. (R)-2,3-Dihydroxy-3-methylbutanoate <=> 3-Methyl-2-oxobutanoic acid + H2O (R04441, EC 4.2.1.9). Catalysed by dihydroxy-acid dehydratase: ilvD (JJD26997_0013).
(5) 3-Methyl-2-oxobutanoic acid <=> L-Valine. L-Valine + 2-Oxoglutarate <=> 3-Methyl-2-oxobutanoic acid + L-Glutamate (R01214, EC 2.6.1.42). Catalysed by branched-chain amino acid aminotransferase: ilvE (JJD26997_1707).
(6) New starting compound: 2-Oxobutanoate => (S)-2-Aceto-2-hydroxybutanoate. Pyruvate + 2-Oxobutanoate <=> (S)-2-Aceto-2-hydroxybutanoate + CO2 (R08648, EC 2.2.1.6). Catalysed by acetolactate synthase I/II/III large subunit: ilvB; acetolactate synthase I/III small subunit: ilvH.
(7) (S)-2-Aceto-2-hydroxybutanoate <=> (R)-3-Hydroxy-3-methyl-2-oxopentanoate (R05069, EC 1.1.1.86). Catalysed by ketol-acid reductoisomerase: ilvC.
(8) (R)-3-Hydroxy-3-methyl-2-oxopentanoate => (R)-2,3-Dihydroxy-3-methylpentanoate. (R)-2,3-Dihydroxy-3-methylpentanoate + NADP+ <=> (R)-3-Hydroxy-3-methyl-2-oxopentanoate + NADPH + H+ (R05068, EC 1.1.1.86). Catalysed by ketol-acid reductoisomerase: ilvC.
(9) (R)-2,3-Dihydroxy-3-methylpentanoate => (S)-3-Methyl-2-oxopentanoic acid. (R)-2,3-Dihydroxy-3-methylpentanoate <=> (S)-3-Methyl-2-oxopentanoic acid + H2O (R05070, EC 4.2.1.9). Catalysed by dihydroxy-acid dehydratase: ilvD.
(10) (S)-3-Methyl-2-oxopentanoic acid <=> L-Isoleucine. L-Isoleucine + 2-Oxoglutarate <=> (S)-3-Methyl-2-oxopentanoic acid + L-Glutamate (R02199, EC 2.6.1.42). Catalysed by branched-chain amino acid aminotransferase: ilvE.

Citrate cycle, first carbon oxidation, oxaloacetate => 2-oxoglutarate (module M00010, complete in this genome):
(1) Oxaloacetate + Acetyl-CoA => Citrate. Citrate + CoA <=> Acetyl-CoA + H2O + Oxaloacetate (R00351, EC 2.3.3.1). Catalysed by citrate synthase: gltA (JJD26997_2055).
(2) Citrate => Isocitrate. Citrate <=> cis-Aconitate + H2O (R01325, EC 4.2.1.3). Catalysed by aconitate hydratase 2 / 2-methylisocitrate dehydratase: acnB (JJD26997_0985), acnB (JJD26997_1179). Then: Isocitrate <=> cis-Aconitate + H2O (R01900, EC 4.2.1.3). Catalysed by aconitate hydratase 2 / 2-methylisocitrate dehydratase: acnB. Alternatively: Citrate <=> Isocitrate (R01324, EC 4.2.1.3). Catalysed by aconitate hydratase 2 / 2-methylisocitrate dehydratase: acnB.
(3) Isocitrate => 2-Oxoglutarate. Isocitrate + NADP+ <=> Oxalosuccinate + NADPH + H+ (R01899, EC 1.1.1.42). Catalysed by isocitrate dehydrogenase: icd (JJD26997_1399). Then: Oxalosuccinate <=> 2-Oxoglutarate + CO2 (R00268, EC 1.1.1.42). Catalysed by isocitrate dehydrogenase: icd. Alternatively: Isocitrate + NADP+ <=> 2-Oxoglutarate + CO2 + NADPH + H+ (R00267, EC 1.1.1.42). Catalysed by isocitrate dehydrogenase: icd.

Leucine biosynthesis, 2-oxoisovalerate => 2-oxoisocaproate (module M00432, complete in this genome):
(1) 3-Methyl-2-oxobutanoic acid + Acetyl-CoA => alpha-Isopropylmalate. alpha-Isopropylmalate + CoA <=> Acetyl-CoA + 3-Methyl-2-oxobutanoic acid + H2O (R01213, EC 2.3.3.13). Catalysed by 2-isopropylmalate synthase: JJD26997_1386, leuA (JJD26997_2096).
(2) alpha-Isopropylmalate => (2R,3S)-3-Isopropylmalate. alpha-Isopropylmalate <=> 2-Isopropylmaleate + H2O (R03968, EC 4.2.1.33). Catalysed by 3-isopropylmalate/(R)-2-methylmalate dehydratase large subunit: leuC (JJD26997_2094); 3-isopropylmalate/(R)-2-methylmalate dehydratase small subunit: leuD (JJD26997_2092). Then: (2R,3S)-3-Isopropylmalate <=> 2-Isopropylmaleate + H2O (R04001, EC 4.2.1.33). Catalysed by 3-isopropylmalate/(R)-2-methylmalate dehydratase large subunit: leuC; 3-isopropylmalate/(R)-2-methylmalate dehydratase small subunit: leuD.
(3) (2R,3S)-3-Isopropylmalate => 4-Methyl-2-oxopentanoate. (2R,3S)-3-Isopropylmalate + NAD+ <=> (2S)-2-Isopropyl-3-oxosuccinate + NADH + H+ (R04426, EC 1.1.1.85). Catalysed by 3-isopropylmalate dehydrogenase: leuB (JJD26997_2095). Then: 4-Methyl-2-oxopentanoate + CO2 <=> (2S)-2-Isopropyl-3-oxosuccinate (R01652). Non-enzymatic.

Ornithine biosynthesis, glutamate => ornithine (module M00028, partly present):
(1) L-Glutamate => N-Acetyl-L-glutamate. Acetyl-CoA + L-Glutamate <=> CoA + N-Acetyl-L-glutamate (R00259, EC 2.3.1.1). Catalysed by N-acetylglutamate synthase: JJD26997_0223.
(2) N-Acetyl-L-glutamate => N-Acetyl-L-glutamate 5-phosphate. ATP + N-Acetyl-L-glutamate <=> ADP + N-Acetyl-L-glutamate 5-phosphate (R02649, EC 2.7.2.8). Catalysed by acetylglutamate kinase: argB (JJD26997_0224).
(3) N-Acetyl-L-glutamate 5-phosphate => N-Acetyl-L-glutamate 5-semialdehyde. N-Acetyl-L-glutamate 5-semialdehyde + Orthophosphate + NADP+ <=> N-Acetyl-L-glutamate 5-phosphate + NADPH + H+ (R03443, EC 1.2.1.38). Catalysed by N-acetyl-gamma-glutamyl-phosphate reductase: argC (JJD26997_0222).
(4) N-Acetyl-L-glutamate 5-semialdehyde => N-Acetylornithine. N-Acetylornithine + 2-Oxoglutarate <=> N-Acetyl-L-glutamate 5-semialdehyde + L-Glutamate (R02283, EC 2.6.1.11). Catalysed by acetylornithine/N-succinyldiaminopimelate aminotransferase: argD (JJD26997_0225).
(5) N-Acetylornithine => L-Ornithine. Reaction R00669 or R02282. No gene is listed for this step.

Isoleucine biosynthesis, pyruvate => 2-oxobutanoate (module M00535, partly present):
(1) Pyruvate => (R)-2-Methylmalate. Reaction R07399. No gene is listed for this step.
(2) (R)-2-Methylmalate => 2-Methylmaleate. (R)-2-Methylmalate <=> 2-Methylmaleate + H2O (R03896, EC 4.2.1.35). Catalysed by 3-isopropylmalate/(R)-2-methylmalate dehydratase large subunit: leuC; 3-isopropylmalate/(R)-2-methylmalate dehydratase small subunit: leuD.
(3) 2-Methylmaleate => D-erythro-3-Methylmalate. 2-Methylmaleate + H2O <=> D-erythro-3-Methylmalate (R03898, EC 4.2.1.35). Catalysed by 3-isopropylmalate/(R)-2-methylmalate dehydratase large subunit: leuC; 3-isopropylmalate/(R)-2-methylmalate dehydratase small subunit: leuD.
(4) D-erythro-3-Methylmalate => 2-Oxobutanoate. 2-Oxobutanoate + CO2 + NADH + H+ <=> D-erythro-3-Methylmalate + NAD+ (R00994, EC 1.1.1.85). Catalysed by 3-isopropylmalate dehydrogenase: leuB.

Further reactions:
L-Aspartate => 4-Phospho-L-aspartate. ATP + L-Aspartate <=> ADP + 4-Phospho-L-aspartate (R00480, EC 2.7.2.4). Catalysed by aspartate kinase: JJD26997_1087.
4-Phospho-L-aspartate => L-Aspartate 4-semialdehyde. L-Aspartate 4-semialdehyde + Orthophosphate + NADP+ <=> 4-Phospho-L-aspartate + NADPH + H+ (R02291, EC 1.2.1.11). Catalysed by aspartate-semialdehyde dehydrogenase: asd (JJD26997_0765).
Links 2-Oxoglutarate + L-Phenylalanine and L-Glutamate + Phenylpyruvate. L-Phenylalanine + 2-Oxoglutarate <=> Phenylpyruvate + L-Glutamate (R00694, EC 2.6.1.1). Catalysed by aspartate aminotransferase: JJD26997_1250.
Links 2-Oxoglutarate + L-Tyrosine and L-Glutamate + 3-(4-Hydroxyphenyl)pyruvate. L-Tyrosine + 2-Oxoglutarate <=> 3-(4-Hydroxyphenyl)pyruvate + L-Glutamate (R00734, EC 2.6.1.1). Catalysed by aspartate aminotransferase: JJD26997_1250.
2-Oxoglutarate => Succinyl-CoA. 2 Reduced ferredoxin + Succinyl-CoA + CO2 + 2 H+ <=> 2 Oxidized ferredoxin + 2-Oxoglutarate + CoA (R01197, EC 1.2.7.11, 1.2.7.3). Catalysed by 2-oxoglutarate/2-oxoacid ferredoxin oxidoreductase subunit alpha: oorA (JJD26997_1394); 2-oxoglutarate/2-oxoacid ferredoxin oxidoreductase subunit beta: oorB (JJD26997_1393); 2-oxoglutarate ferredoxin oxidoreductase subunit delta: oorD (JJD26997_1395); 2-oxoglutarate ferredoxin oxidoreductase subunit gamma: oorC (JJD26997_1392).
Pyruvate => Acetyl-CoA. 2 Reduced ferredoxin + Acetyl-CoA + CO2 + 2 H+ <=> 2 Oxidized ferredoxin + Pyruvate + CoA (R01196, EC 1.2.7.1, 1.2.7.11). Catalysed by 2-oxoglutarate/2-oxoacid ferredoxin oxidoreductase subunit alpha: oorA; 2-oxoglutarate/2-oxoacid ferredoxin oxidoreductase subunit beta: oorB; pyruvate-ferredoxin/flavodoxin oxidoreductase: JJD26997_1823.
Pyruvate => Acetyl-CoA. Pyruvate + CoA + Oxidized flavodoxin <=> Acetyl-CoA + CO2 + Reduced flavodoxin (R10866, EC 1.2.8.1). Catalysed by pyruvate-ferredoxin/flavodoxin oxidoreductase: JJD26997_1823.
2-Oxobutanoate <=> (S)-2-Aminobutanoate. (S)-2-Aminobutanoate + 2-Oxoglutarate <=> 2-Oxobutanoate + L-Glutamate (R10991, EC 2.6.1.42). Catalysed by branched-chain amino acid aminotransferase: ilvE.
Oxaloacetate <=> L-Aspartate. L-Aspartate + 2-Oxoglutarate <=> Oxaloacetate + L-Glutamate (R00355, EC 2.6.1.1). Catalysed by aspartate aminotransferase: JJD26997_1250.
alpha-Isopropylmalate => (2R,3S)-3-Isopropylmalate. (2R,3S)-3-Isopropylmalate <=> alpha-Isopropylmalate (R10170, EC 4.2.1.33). Catalysed by 3-isopropylmalate/(R)-2-methylmalate dehydratase large subunit: leuC; 3-isopropylmalate/(R)-2-methylmalate dehydratase small subunit: leuD.
(2R,3S)-3-Isopropylmalate => 4-Methyl-2-oxopentanoate. (2R,3S)-3-Isopropylmalate + NAD+ <=> 4-Methyl-2-oxopentanoate + CO2 + NADH + H+ (R10052, EC 1.1.1.85). Catalysed by 3-isopropylmalate dehydrogenase: leuB.
4-Methyl-2-oxopentanoate <=> L-Leucine. L-Leucine + 2-Oxoglutarate <=> 4-Methyl-2-oxopentanoate + L-Glutamate (R01090, EC 2.6.1.42). Catalysed by branched-chain amino acid aminotransferase: ilvE.
2-(2'-Methylthio)ethylmalic acid <=> 3-(2'-Methylthio)ethylmalic acid (R08620, EC 4.2.1.170). Catalysed by 3-isopropylmalate/(R)-2-methylmalate dehydratase large subunit: leuC.
Links 2-Oxo-5-methylthiopentanoic acid and Homomethionine. 2-Oxo-5-methylthiopentanoic acid + L-Amino acid <=> Homomethionine + 2-Oxo acid (R08622, EC 2.6.1.-). Catalysed by branched-chain amino acid aminotransferase: ilvE.
2-(3'-Methylthio)propylmalic acid <=> 3-(3'-Methylthio)propylmalic acid (R08624, EC 4.2.1.170). Catalysed by 3-isopropylmalate/(R)-2-methylmalate dehydratase large subunit: leuC.
Links 2-Oxo-6-methylthiohexanoic acid and Dihomomethionine. 2-Oxo-6-methylthiohexanoic acid + L-Amino acid <=> Dihomomethionine + 2-Oxo acid (R08626, EC 2.6.1.-). Catalysed by branched-chain amino acid aminotransferase: ilvE.
2-(4'-Methylthio)butylmalic acid <=> 3-(4'-Methylthio)butylmalic acid (R08628, EC 4.2.1.170). Catalysed by 3-isopropylmalate/(R)-2-methylmalate dehydratase large subunit: leuC.
2-(5'-Methylthio)pentylmalic acid <=> 3-(5'-Methylthio)pentylmalic acid (R08634, EC 4.2.1.170). Catalysed by 3-isopropylmalate/(R)-2-methylmalate dehydratase large subunit: leuC.
2-(6'-Methylthio)hexylmalic acid <=> 3-(6'-Methylthio)hexylmalic acid (R08641, EC 4.2.1.170). Catalysed by 3-isopropylmalate/(R)-2-methylmalate dehydratase large subunit: leuC.
2-(7'-Methylthio)heptylmalic acid <=> 3-(7'-Methylthio)heptylmalic acid (R08645, EC 4.2.1.170). Catalysed by 3-isopropylmalate/(R)-2-methylmalate dehydratase large subunit: leuC.

Modules complete in this genome:
Valine/isoleucine biosynthesis, pyruvate => valine / 2-oxobutanoate => isoleucine (M00019)
Citrate cycle, first carbon oxidation, oxaloacetate => 2-oxoglutarate (M00010)
Leucine biosynthesis, 2-oxoisovalerate => 2-oxoisocaproate (M00432)
Pyruvate oxidation, pyruvate => acetyl-CoA (M00307)
